Organism: Homo sapiens
Category: Metabolite Pathway / Metabolic

## Description
A triglyceride (TG, triacylglycerol, TAG, or triacylglyceride) is an ester derived from glycerol and three fatty acids. Triglycerides are the main constituents of body fat in humans and other animals, as well as vegetable fat. They are also present in the blood to enable the bidirectional transference of adipose fat and blood glucose from the liver, and are a major component of human skin oils. (Wikipedia) De novo biosynthesis of triglycerides is also known as the phosphatidic acid pathway, and it is mainly associated with the liver and adipose tissue. All membrane-localized enzymes are coloured dark green in the image. First, dihydroxyacetone phosphate (or glycerone phosphate) from glycolysis is used by the cytosolic enzyme glycerol-3-phosphate dehydrogenase [NAD(+)] to synthesize sn-glycerol 3-phosphate. Second, the mitochondrial outer membrane enzyme glycerol-3-phosphate acyltransferase esterifies an acyl-group to the sn-1 position of sn-glycerol 3-phosphate to form 1-acyl-sn-glycerol 3-phosphate (lysophosphatidic acid or LPA). The next three steps are localized to the endoplasmic reticulum membrane. The enzyme 1-acyl-sn-glycerol-3-phosphate acyltransferase converts LPA into phosphatidic acid (1,2-diacyl-sn-glycerol 3-phosphate) by esterifying an acyl-group to the sn-2 position of the glycerol backbone. Next, magnesium-dependent phosphatidate phosphatase catalyzes the conversion of phosphatidic acid into diacylglycerol. Last, the enzyme diacylglycerol O-acyltransferase synthesizes triacylglycerol from diacylglycerol and a fatty acyl-CoA.

## Proteins
Glycerol-3-phosphate acyltransferase 1, mitochondrial (GPAM, Q9HCL2); Glycerol-3-phosphate dehydrogenase [NAD(+)], cytoplasmic (GPD1, P21695); 1-acyl-sn-glycerol-3-phosphate acyltransferase alpha (AGPAT1, Q99943); Diacylglycerol O-acyltransferase 1 (DGAT1, O75907); Phosphatidate phosphatase LPIN1 (LPIN1, Q14693)

## Metabolites
Coenzyme A; DG(15:0/14:1(9Z)/0:0); Dihydroxyacetone phosphate; Glycerol 3-phosphate; Hydrogen Ion; LPA(15:0/0:0); Myristoleoyl-CoA; NAD; NADH; PA(15:0/14:1(9Z)); Pentadecanoyl-CoA; Phosphate; Stearoyl-CoA; TG(15:0/14:1(9Z)/18:0); Water

## Reactions
1. NADH + Dihydroxyacetone phosphate + Hydrogen Ion => NAD + Glycerol 3-phosphate; catalyst: Glycerol-3-phosphate dehydrogenase [NAD(+)], cytoplasmic (GPD1)
2. Pentadecanoyl-CoA + Glycerol 3-phosphate => Coenzyme A + LPA(15:0/0:0); catalyst: Glycerol-3-phosphate acyltransferase 1, mitochondrial (GPAM)
3. Myristoleoyl-CoA + LPA(15:0/0:0) => Coenzyme A + PA(15:0/14:1(9Z)); catalyst: 1-acyl-sn-glycerol-3-phosphate acyltransferase alpha (AGPAT1)
4. PA(15:0/14:1(9Z)) + Water => Phosphate + DG(15:0/14:1(9Z)/0:0); catalyst: Phosphatidate phosphatase LPIN1 (LPIN1)
5. Stearoyl-CoA + DG(15:0/14:1(9Z)/0:0) => Coenzyme A + TG(15:0/14:1(9Z)/18:0); catalyst: Diacylglycerol O-acyltransferase 1 (DGAT1)

## Linked pathways
Glycolysis via Dihydroxyacetone phosphate

## References
PMID 18238778, PMID 21873652, PMID 16214399, PMID 8944226, PMID 24549054, PMID 7772607, PMID 14702039, PMID 17974005

Pathway: De Novo Triacylglycerol Biosynthesis TG(15:0/14:1(9Z)/18:0) (SMP0017103, PW017978)